1261069.4 (emmamglass/Gardnerella_Pangenome): D-Glutamine and D-glutamate metabolism
Organism: Gardnerella vaginalis JCP8481A
3 reactions and 3 genes.
The model file names no subsystems; reactions are grouped by the subsystem or pathway that their identifiers have in BiGG, VMH, KEGG or MetaCyc, so a group may be only a fragment of its pathway.
The model names genes by KEGG entries, such as gva:HMPREF0424_0440. These are probably homologs, not this organism's own genes.

1. Glutamate Racemase, EC 5.1.1.3
   L-Glutamate <-> D-Glutamate  (cytosol)
   Genes: gva:HMPREF0424_0440

2. UDP-N-acetylmuramoyl-L-alanine:D-glutamate ligase(ADP-forming), EC 6.3.2.9
   UDP-N-acetylmuramoyl-L-alanine + D-Glutamate + ATP -> UDP-N-acetylmuramoyl-L-alanyl-D-glutamate + ADP + Phosphate + H+  (cytosol)
   Genes: gva:HMPREF0424_1103

3. UDP-N-acetylmuramate:L-alanine ligase (ADP-forming), EC 6.3.2.8
   UDP-MurNAc + ATP + L-Alanine -> ADP + Phosphate + H+ + UDP-N-acetylmuramoyl-L-alanine  (cytosol)
   Genes: gva:HMPREF0424_1100